One subsystem of 2702.343 (emmamglass/bacterialvaginosis_interactions), a genome-scale metabolic model of Gardnerella vaginalis: 3 reactions and 3 genes.
The model file names no subsystems; reactions are grouped by the subsystem or pathway that their identifiers have in BiGG, VMH, KEGG or MetaCyc, so a group may be only a fragment of its pathway.
Gene identifiers with a prefix, such as gvh:HMPREF9231_0611, appear to be sequence matches in KEGG and can belong to other species.

1. Complex_II, EC 1.3.5.1
   Succinate + Q <-> Fumarate + QH2  (cytosol)
   Genes: gvh:HMPREF9231_0611 or gvg:HMPREF0421_20564

2. Fumarate Hydratase, EC 4.2.1.2
   L-Malate <-> H2O + Fumarate  (cytosol)
   Genes: ccv:CCV52592_0433

3. Acetyl-Coa:Oxaloacetate C-Acetyltransferase [(Pro-S)-Carboxymethyl-Forming, Adp-Phosphorylating], EC 2.3.3.8
   ATP + CoA + Citrate <-> ADP + Phosphate + Acetyl-CoA + Oxaloacetate  (cytosol)

Genes: gvh:HMPREF9231_0611, gvg:HMPREF0421_20564, ccv:CCV52592_0433

Subsystem: Citrate cycle (TCA cycle)